One subsystem of Path2Models BMID000000142162, a genome-scale metabolic model of Natronomonas moolapensis (strain DSM 18674 / JCM 14361 / 8.8.11): 5 reactions and 4 genes.
The model assigns no subsystems; reactions are grouped by the KEGG pathway of their KEGG reaction, so a group may be only a fragment of its pathway. Arrows are two-way because the pipeline did not curate directions.

reaction | equation | compartment | EC | gene rule | PMID
5,6-Dihydrouracil amidohydrolase | H2O + 5,6-dihydrouracil <=> H(+) + N-carbamoyl-beta-alaninate | intracellular | 3.5.2.2 | NMLP_RS12445 [Nmlp_3626] | -
S-adenosylmethioninamine:spermidine 3-aminopropyltransferase | H(+) + 5'-S-methyl-5'-thioadenosine + spermine(4+) <=> spermidine(3+) + S-adenosylmethioninaminium | intracellular | 2.5.1.16, 2.5.1.22 | NMLP_RS08795 [Nmlp_2850] | -
primary-amine oxidase | H2O + propane-1,3-diamine + dioxygen <=> NH4(+) + hydrogen peroxide + 3-ammoniopropanal | intracellular | 1.4.3.21, 1.4.3.22, 1.4.3.6 | NMLP_RS12270 [Nmlp_3583] | -
3-Oxopropanoate:NAD+ oxidoreductase (decarboxylating, CoA-acetylating) | CoA + 3-oxopropanoate + NAD(+) <=> NADH(2-) + CO(2) + acetyl-CoA(4-) | intracellular | 1.2.1.-, 1.2.1.18, 1.2.1.27 | NMLP_RS05185 [Nmlp_2084] | -
3-Oxopropanoate:NADP+ oxidoreductase (decarboxylating, CoA-acetylating) | CO(2) + acetyl-CoA(4-) + NADPH <=> CoA + 3-oxopropanoate + NADP(+) | intracellular | 1.2.1.-, 1.2.1.18 | NMLP_RS05185 [Nmlp_2084] | -

Genes: NMLP_RS12445, NMLP_RS08795, NMLP_RS05185, NMLP_RS12270

Subsystem: beta-Alanine metabolism